Folate Biosynthesis in an organism or community that the file does not name
Subsystem of CLasA4_M15 (cristalzucsd/Liberibacter), a genome-scale metabolic model of an organism or community that the file does not name. It holds 10 reactions and 4 genes.

1. GTP cyclohydrolase I (GTPCI), EC 3.5.4.16
   H2O + GTP -> H+ + Formate + 2-Amino-4-hydroxy-6-(erythro-1,2,3-trihydroxypropyl)dihydropteridine triphosphate  (cytosol)
   Genes: (VBICanLib130745_0813) or (VBICanLib130745_0813)

2. Dihydroneopterin triphosphate pyrophosphatase (DNTPPA), EC 3.6.1.67
   H2O + 2-Amino-4-hydroxy-6-(erythro-1,2,3-trihydroxypropyl)dihydropteridine triphosphate -> H+ + Diphosphate + Dihydroneopterin monophosphate  (cytosol)
   Genes: VBICanLib130745_0224

3. Dihydroneopterin monophosphate dephosphorylase (DNMPPA), EC 3.6.1, 3.6.1.-
   H2O + Dihydroneopterin monophosphate -> Phosphate + Dihydroneopterin  (cytosol)

4. Dihydroneopterin aldolase (DHNPA)
   Dihydroneopterin -> Glycolaldehyde + 2 Amino 4 hydroxy 6 hydroxymethyl 7 8 dihydropteridine  (cytosol)

5. 2-amino-4-hydroxy-6-hydroxymethyldihydropteridine diphosphokinase (HPPK)
   ATP + 2 Amino 4 hydroxy 6 hydroxymethyl 7 8 dihydropteridine -> H+ + AMP + 2 Amino 4 hydroxy 6 hydroxymethyl 7 8 dihydropteridine diphosphate  (cytosol)
   Genes: VBICanLib130745_1106

6. Dihydropteroate synthase (FOLD3), EC 2.5.1.15
   4-Aminobenzoate + 2 Amino 4 hydroxy 6 hydroxymethyl 7 8 dihydropteridine diphosphate -> Diphosphate + Dihydropteroate  (cytosol)

7. Dihydrofolate synthase (DHFS), EC 6.3.2.12, 6.3.2.17
   ATP + L-Glutamate + Dihydropteroate -> H+ + ADP + Phosphate + 7,8-Dihydrofolate  (cytosol)
   Genes: VBICanLib130745_0419

8. Glycolaldehyde dehydrogenase (GCALDD), EC 1.2.1.21
   H2O + Nicotinamide adenine dinucleotide + Glycolaldehyde -> 2 H+ + Nicotinamide adenine dinucleotide - reduced + Glycolate  (cytosol)

9. PABB, EC 2.6.1.85
   Ammonium + Chorismate -> H2O + 4-amino-4-deoxychorismate  (cytosol)

10. 4-aminobenzoate synthase (ADCL), EC 4.1.3.38
   4-amino-4-deoxychorismate -> H+ + Pyruvate + 4-Aminobenzoate  (cytosol)

Genes: VBICanLib130745_0419, VBICanLib130745_0224, VBICanLib130745_0813, VBICanLib130745_1106